Nitrogen metabolism in Oceanobacillus picturae S1
Subsystem of EMBL GEMs Oceanobacillus picturae S1, a genome-scale metabolic model of Oceanobacillus picturae S1. It holds 7 reactions and 2 genes.
The model file names no subsystems; reactions are grouped by the subsystem or pathway that their identifiers have in BiGG, VMH, KEGG or MetaCyc, so a group may be only a fragment of its pathway.

- Allantoin + H2O -> Allantoate + H+ in the cytosol. Allantoinase (EC 3.5.2.5), encoded by WP_036575636.1.
- Menaquinol 8 [cytosol] + Nitrate [periplasm] -> Menaquinone 8 [cytosol] + H2O [periplasm] + Nitrite [periplasm]. Nitrate reductase (Menaquinol-8) (periplasm) (EC 1.7.99.4), no gene assigned.
- 3 Ubiquinol-8 [cytosol] + 2 H+ [periplasm] + Nitrite [periplasm] -> 3 Ubiquinone-8 [cytosol] + 2 H2O [periplasm] + Ammonium [periplasm]. Nitrite Reductase (Ubiquinole-8, periplasm), no gene assigned.
- 3 Menaquinol 8 [cytosol] + 2 H+ [periplasm] + Nitrite [periplasm] -> 3 Menaquinone 8 [cytosol] + 2 H2O [periplasm] + Ammonium [periplasm]. Nitrite Reductase (Menaquinole-8, periplasm), no gene assigned.
- Nicotinamide adenine dinucleotide - reduced + 2 Nitric oxide + 2 O2 -> H+ + Nicotinamide adenine dinucleotide + 2 Nitrate in the cytosol. Nitric oxide dioxygenase (EC 1.14.12.17), encoded by WP_036575756.1.
- Nicotinamide adenine dinucleotide phosphate - reduced + 2 Nitric oxide + 2 O2 -> H+ + Nicotinamide adenine dinucleotide phosphate + 2 Nitrate in the cytosol. Nitric oxide dioxygenase (EC 1.14.12.17), encoded by WP_036575756.1.
- 2 H+ + H2O + (-)-Ureidoglycolate -> CO2 + Glyoxylate + 2 Ammonium in the cytosol. Ureidoglycolate hydrolase (EC 3.5.3.19), no gene assigned.

Genes: WP_036575636.1, WP_036575756.1